Cardiolipin Biosynthesis CL(20:2(11Z,14Z)/14:0/22:6(4Z,7Z,10Z,13Z,16Z,19Z)/20:2(11Z,14Z)) (SMP0661136)

Organism: Rattus norvegicus
Category: Metabolite Pathway / Metabolic

Summary:
Cardiolipin (CL) is an important component of the inner mitochondrial membrane where it constitutes about 20% of the total lipid composition. It is essential for the optimal function of numerous enzymes that are involved in mitochondrial energy metabolism (Wikipedia). Cardiolipin biosynthesis occurs mainly in the mitochondria, but there also exists an alternative synthesis route for CDP-diacylglycerol that takes place in the endoplasmic reticulum. This second route may supplement this pathway. All membrane-localized enzymes are coloured dark green in the image. First, dihydroxyacetone phosphate (or glycerone phosphate) from glycolysis is used by the cytosolic enzyme glycerol-3-phosphate dehydrogenase [NAD(+)] to synthesize sn-glycerol 3-phosphate. Second, the mitochondrial outer membrane enzyme glycerol-3-phosphate acyltransferase esterifies an acyl-group to the sn-1 position of sn-glycerol 3-phosphate to form 1-acyl-sn-glycerol 3-phosphate (lysophosphatidic acid or LPA). Third, the enzyme 1-acyl-sn-glycerol-3-phosphate acyltransferase converts LPA into phosphatidic acid (PA or 1,2-diacyl-sn-glycerol 3-phosphate) by esterifying an acyl-group to the sn-2 position of the glycerol backbone. PA is then transferred to the inner mitochondrial membrane to continue cardiolipin synthesis. Fourth, magnesium-dependent phosphatidate cytidylyltransferase catalyzes the conversion of PA into CDP-diacylglycerol. Fifth, CDP-diacylglycerol--glycerol-3-phosphate 3-phosphatidyltransferase synthesizes phosphatidylglycerophosphate (PGP). Sixth, phosphatidylglycerophosphatase and protein-tyrosine phosphatase dephosphorylates PGP to form phosphatidylglycerol (PG). Last, cardiolipin synthase catalyzes the synthesis of cardiolipin by transferring a phosphatidyl group from a second CDP-diacylglycerol to PG. It requires a divalent metal cation cofactor.

References:
PMID 15057822, PMID 22673903, PMID 15489334, PMID 15632090